Steroid biosynthesis in Pseudomonas aeruginosa
Subsystem of Pseudomonas_aeruginosa_UCBPP-PA14_SEED_model (liaochen1988/Source_code_for_Pseudomonas_Metabolomics_Paper), a genome-scale metabolic model of Pseudomonas aeruginosa. It holds 3 reactions and 2 genes.
The model file names no subsystems; reactions are grouped by the subsystem or pathway that their identifiers have in BiGG, VMH, KEGG or MetaCyc, so a group may be only a fragment of its pathway.

1. rxn07312, EC 2.1.1.41
   S-Adenosyl-L-methionine + Cycloartenol <=> S-Adenosyl-homocysteine + H+ + 24-Methylenecycloartanol  (cytosol_0)
   Genes: fig|287.6656.peg.377

2. S-Adenosyl-L-methionine:zymosterol C-methyltransferase, EC 2.1.1.41
   S-Adenosyl-L-methionine + Zymosterol <=> S-Adenosyl-homocysteine + H+ + Fecosterol  (cytosol_0)
   Genes: fig|287.6656.peg.377

3. (S)-2,3-Epoxysqualene mutase (cyclizing, lanosterol-forming), EC 5.4.99.7
   Squalene 2,3-oxide <=> Lanosterol  (cytosol_0)
   Genes: fig|287.6656.peg.2684